Biotin metabolism - Riemerella anatipestifer CH3
KEGG pathway rat00780
Organism: Riemerella anatipestifer CH3 (Prokaryotes > Bacteria > Bacteroidota > Riemerella)
Projected from a reference pathway through KEGG orthologs, so not all of it need apply to this organism.
Class: Metabolism > Metabolism of cofactors and vitamins

Biotin (vitamin H or vitamin B7) is the essential cofactor of biotin-dependent carboxylases, such as pyruvate carboxylase and acetyl-CoA carboxylase. Mammals cannot synthesize biotin, while in bacteria, fungi, and plants it is synthesized from pimelate thioester through different pathways. In E. coli and many organisms, pimelate thioester is derived from malonyl-ACP. The pathway starts with the methylation to malonyl-ACP methyl ester, followed by the fatty acid chain elongation cycle to form pimeloyl-ACP methyl ester, which is then demethylated to form pimeloyl-ACP. Pimeloyl-ACP is converted to biotin through the final four steps in the biotin bicyclic ring assembly, which are conserved among biotin-producing organisms. In B. subtilis, biotin is derived from pimeloyl-ACP formed by oxidative cleavage of long-chain acyl-ACPs. Some bacteria synthesize biotin from pimeloyl-CoA derived from pimelate. Biotin is covalently attached to biotin-dependent carboxylase by biotin protein ligase, also known as holocarboxylase synthase in mammals, to form an active holocarboxylase. After degradation of the biotinylated carboxylase into biocytin, it is further degraded by biotinidase to release free biotin, which is recycled in holocarboxylase synthesis. Biotin is catabolized by beta-oxidation of the valeric acid side chain or oxidation of sulfur in the heterocyclic ring.

## Biotin biosynthesis, pimeloyl-ACP/CoA => biotin (module M00123, complete in this genome)
1. Pimeloyl-[acyl-carrier protein] => 8-Amino-7-oxononanoate. Pimeloyl-[acyl-carrier protein] + L-Alanine <=> 8-Amino-7-oxononanoate + Acyl-carrier protein + CO2 (R10124, EC 2.3.1.47). Catalysed by 8-amino-7-oxononanoate synthase: M949_0489.
2. New starting compound: Pimeloyl-CoA => 8-Amino-7-oxononanoate. Pimeloyl-CoA + L-Alanine <=> 8-Amino-7-oxononanoate + CoA + CO2 (R03210, EC 2.3.1.47). Catalysed by 8-amino-7-oxononanoate synthase: M949_0489.
3. 8-Amino-7-oxononanoate => 7,8-Diaminononanoate. S-Adenosyl-L-methionine + 8-Amino-7-oxononanoate <=> S-Adenosyl-4-methylthio-2-oxobutanoate + 7,8-Diaminononanoate (R03231, EC 2.6.1.62). Catalysed by adenosylmethionine---8-amino-7-oxononanoate aminotransferase: M949_0487.
4. 7,8-Diaminononanoate => Dethiobiotin. ATP + 7,8-Diaminononanoate + CO2 <=> ADP + Orthophosphate + Dethiobiotin (R03182, EC 6.3.3.3). Catalysed by dethiobiotin synthetase: M949_0488.
5. Dethiobiotin => Biotin. Dethiobiotin + Sulfur donor + 2 S-Adenosyl-L-methionine + 2 e- + 2 H+ <=> Biotin + 2 L-Methionine + 2 5'-Deoxyadenosine (R01078, EC 2.8.1.6). Catalysed by biotin synthase: M949_1019.

## Pimeloyl-ACP biosynthesis, BioC-BioH pathway, malonyl-ACP => pimeloyl-ACP (module M00572, partly present)
1. Malonyl-[acyl-carrier protein] => Malonyl-[acp] methyl ester. Reaction R09543. No gene is listed for this step.
2. Malonyl-[acp] methyl ester => 3-Ketoglutaryl-[acp] methyl ester. Malonyl-[acp] methyl ester + Malonyl-[acyl-carrier protein] <=> 3-Ketoglutaryl-[acp] methyl ester + CO2 + Acyl-carrier protein (R10115, EC 2.3.1.179). Catalysed by 3-oxoacyl-[acyl-carrier-protein] synthase II: M949_1379, M949_0490.
3. 3-Ketoglutaryl-[acp] methyl ester => 3-Hydroxyglutaryl-[acp] methyl ester. 3-Ketoglutaryl-[acp] methyl ester + NADPH + H+ <=> 3-Hydroxyglutaryl-[acp] methyl ester + NADP+ (R10116, EC 1.1.1.100). Catalysed by 3-oxoacyl-[acyl-carrier protein] reductase: M949_1174, M949_0368.
4. 3-Hydroxyglutaryl-[acp] methyl ester => Enoylglutaryl-[acp] methyl ester. Reaction R10117. No gene is listed for this step.
5. Enoylglutaryl-[acp] methyl ester => Glutaryl-[acp] methyl ester. Enoylglutaryl-[acp] methyl ester + NADPH + H+ <=> Glutaryl-[acp] methyl ester + NADP+ (R10118, EC 1.3.1.10). Catalysed by enoyl-[acyl-carrier protein] reductase I: M949_0277.
6. Glutaryl-[acp] methyl ester => 3-Ketopimeloyl-[acp] methyl ester. Glutaryl-[acp] methyl ester + Malonyl-[acyl-carrier protein] <=> 3-Ketopimeloyl-[acp] methyl ester + CO2 + Acyl-carrier protein (R10119, EC 2.3.1.179). Catalysed by 3-oxoacyl-[acyl-carrier-protein] synthase II: M949_1379, M949_0490.
7. 3-Ketopimeloyl-[acp] methyl ester => 3-Hydroxypimeloyl-[acp] methyl ester. 3-Ketopimeloyl-[acp] methyl ester + NADPH + H+ <=> 3-Hydroxypimeloyl-[acp] methyl ester + NADP+ (R10120, EC 1.1.1.100). Catalysed by 3-oxoacyl-[acyl-carrier protein] reductase: M949_1174, M949_0368.
8. 3-Hydroxypimeloyl-[acp] methyl ester => Enoylpimeloyl-[acp] methyl ester. Reaction R10121. No gene is listed for this step.
9. Enoylpimeloyl-[acp] methyl ester => Pimeloyl-[acyl-carrier protein] methyl ester. Enoylpimeloyl-[acp] methyl ester + NADPH + H+ <=> Pimeloyl-[acyl-carrier protein] methyl ester + NADP+ (R10122, EC 1.3.1.10). Catalysed by enoyl-[acyl-carrier protein] reductase I: M949_0277.
10. Pimeloyl-[acyl-carrier protein] methyl ester => Pimeloyl-[acyl-carrier protein]. Reaction R09725. No gene is listed for this step.

## Further reactions
8-Amino-7-(carboxyamino)nonanoate => Dethiobiotin. 8-Amino-7-(carboxyamino)nonanoate + ATP <=> Dethiobiotin + ADP + Orthophosphate (R12934, EC 6.3.3.3). Catalysed by dethiobiotin synthetase: M949_0488.
Biotin => Biotinyl-5'-AMP. ATP + Biotin <=> Diphosphate + Biotinyl-5'-AMP (R01074, EC 6.3.4.15). Catalysed by BirA family transcriptional regulator, biotin operon repressor / biotin---[acetyl-CoA-carboxylase] ligase: M949_1100.
Biotinyl-5'-AMP => Holo-[carboxylase]. Biotinyl-5'-AMP + Apo-[carboxylase] <=> AMP + Holo-[carboxylase] (R05145, EC 6.3.4.15). Catalysed by BirA family transcriptional regulator, biotin operon repressor / biotin---[acetyl-CoA-carboxylase] ligase: M949_1100.

## Modules complete in this genome
Biotin biosynthesis, pimeloyl-ACP/CoA => biotin (M00123)
